No description (dengxiao01/model_contorl): Alternate Carbon Metabolism
Organism: Corynebacterium glutamicum ATCC 13032
6 reactions and 7 genes.
The model file names no subsystems; reactions are grouped by the subsystem or pathway that their identifiers have in BiGG, VMH, KEGG or MetaCyc, so a group may be only a fragment of its pathway.

1. mnxr115917, EC 3.5.99.6
   alpha-D-glucosamine 6-phosphate + H2O <-> beta-D-fructose 6-phosphate + NH4(+)  (generic compartment 1)
   Genes: nagB;Cgl2644;cg2928

2. mnxr145548, EC 4.1.3.1, 4.1.3.30
   (2S,3R)-3-hydroxybutane-1,2,3-tricarboxylate <-> pyruvate + succinate  (generic compartment 1)
   Genes: prpB1;Cgl0695;cg0797 or prpB2;Cgl0658;cg0760

3. mnxr145622, EC 4.2.1.99
   (2S,3R)-3-hydroxybutane-1,2,3-tricarboxylate <-> 2-methyl-cis-aconitate + H2O  (generic compartment 1)
   Genes: acn;Cgl1540;cg1737

4. mnxr188185, EC 5.3.1.12
   D-glucuronate + H(+) <-> beta-D-fructuronic acid  (generic compartment 1)
   Genes: uxaC;Cgl2484;cg2731

5. mnxr99877, EC 1.1.1.49, 1.1.1.8, 1.1.1.94, 1.3.1.20
   H(+) + NADPH + dihydroxyacetone phosphate <-> NADP(+) + sn-glycerol 3-phosphate  (generic compartment 1)
   Genes: gpsA;Cgl1320;cg1492

6. mnxr100348, EC 2.7.1.30
   H(+) + ADP + sn-glycerol 3-phosphate <-> ATP + glycerol  (generic compartment 1)
   Genes: glpK;Cgl2890;cg3198